One subsystem of EMBL GEMs Dyadobacter fermentans DSM 18053, a genome-scale metabolic model of Dyadobacter fermentans DSM 18053: 4 reactions and 3 genes.
The model file names no subsystems; reactions are grouped by the subsystem or pathway that their identifiers have in BiGG, VMH, KEGG or MetaCyc, so a group may be only a fragment of its pathway.

1. 4 hydroxyphenylacetate 3 monooxygenase FADH2, EC 1.14.14.9
   FADH2 + O2 + 4-Hydroxyphenylacetate -> FAD + H2O + 3-4-Dihydroxyphenylacetate  (cytosol)

2. 3 4 dihydroxyphenylacetate 2 3 dioxygenase, EC 1.13.11.15
   O2 + 3-4-Dihydroxyphenylacetate -> H+ + 2-Hydroxy-5-carboxymethylmuconate-Semialdehyde  (cytosol)

3. 5 carboxymethyl 2 hydroxymuconate delta isomerase, EC 5.3.3.10
   5-Carboxymethyl-2-hydroxymuconate -> 5-Carboxy-2-oxohept-3-enedioate  (cytosol)
   Genes: WP_015812446.1

4. 5 carboxy 2 oxohept 3 enedioate decarboxylation
   H+ + 5-Carboxy-2-oxohept-3-enedioate -> CO2 + 2-Hydroxyhepta-2-4-dienedioate  (cytosol)
   Genes: WP_015812403.1 or WP_015815167.1

Subsystem: 4 hydroxyphenylacetate catabolism